# Phosphatidylcholine/Phosphatidylethanolamine Biosynthesis PC(18:0/18:3(9Z,12Z,15Z)) | PE(18:0/18:3(9Z,12Z,15Z)) (SMP0100202, PW101229)

Organism: Caenorhabditis elegans
Category: Metabolite Pathway / Metabolic

## Summary
Phosphatidylcholines (PC) are a class of phospholipids that incorporate a phosphocholine headgroup into a diacylglycerol backbone. They are the most abundant phospholipid in eukaryotic cell membranes and has both structural and signalling roles. In eukaryotes, there exist two phosphatidylcholine biosynthesis pathways: the Kennedy pathway and the methylation pathway. The Kennedy pathway begins with the direct phosphorylation of free choline into phosphocholine followed by conversion into CDP-choline and subsequently phosphatidylcholine. It is the major synthesis route in animals. In the visualization, all enzymes that are dark green in colour are membrane-localized. The first reaction of the Kennedy pathway involves the cytosol-localized enzyme choline/ethanolamine kinase catalyzing the conversion of choline into phosphocholine. Second, choline-phosphate cytidylyltransferase, localized to the endoplasmic reticulum membrane, catalyzes the conversion of phosphocholine to CDP-choline. Last, choline/ethanolaminephosphotransferase catalyzes phosphatidylcholine biosynthesis from CDP-choline. It requires either magnesium or manganese ions as cofactors. A parallel Kennedy pathway forms phosphatidylethanolamine from ethanolamine. Phosphatidylethanolamines (PE) are a class of phospholipids that incorporate a phosphoric acid headgroup into a diacylglycerol backbone. They are the second most abundant phospholipid in eukaryotic cell membranes, and contrary to phosphatidylcholine, they are concentrated with phosphatidylserine in the cell membrane's inner leaflet. Phosphatidylethanolamine is also synthesized from phosphatidylserine at the mitochondrial inner membrane by phosphatidylserine decarboxylase. Phosphatidylserine, itself, is synthesized using a base-exchange reaction with phosphatidylcholine. This reaction is catalyzed by phosphatidylserine synthase which is located in the endoplasmic reticulum membrane.

## Reactions and transport
1. Ethanolamine + Adenosine triphosphate => Adenosine diphosphate + Hydrogen Ion + O-Phosphoethanolamine; catalysed by Putative choline kinase B3 (ckb-3); EC 2.7.1.82
2. Cytidine triphosphate + O-Phosphoethanolamine => CDP-Ethanolamine + Pyrophosphate; catalysed by Phosphocholine CYtidylylTransferase (pcyt-2.1); EC 2.7.7.14
3. DG(18:0/18:3(9Z,12Z,15Z)/0:0) + CDP-Ethanolamine => Cytidine monophosphate + PE(18:0/18:3(9Z,12Z,15Z)); catalysed by Choline/EthanolaminePhosphoTransferase (cept-1)
4. Transport: PE(18:0/18:3(9Z,12Z,15Z)) [Endoplasmic Reticulum Membrane] => PE(18:0/18:3(9Z,12Z,15Z)) [Mitochondrial Inner Membrane]
5. Transport: PS(18:0/18:3(9Z,12Z,15Z)) [Endoplasmic Reticulum Membrane] => PS(18:0/18:3(9Z,12Z,15Z)) [Mitochondrial Inner Membrane]
6. PS(18:0/18:3(9Z,12Z,15Z)) => PE(18:0/18:3(9Z,12Z,15Z)) + Carbon dioxide; catalysed by Phosphatidylserine decarboxylase proenzyme, mitochondrial (psd-1)
7. Choline + Adenosine triphosphate => Adenosine diphosphate + Phosphorylcholine; catalysed by Putative choline kinase B3 (ckb-3)
8. Cytidine triphosphate + Phosphorylcholine => CDP-Choline + Pyrophosphate; catalysed by Putative choline-phosphate cytidylyltransferase (pcyt-1); EC 2.7.7.15
9. DG(18:0/18:3(9Z,12Z,15Z)/0:0) + CDP-Choline => Cytidine monophosphate + Hydrogen Ion + PC(18:0/18:3(9Z,12Z,15Z)); catalysed by Choline/EthanolaminePhosphoTransferase (cept-1)
10. L-Serine + PC(18:0/18:3(9Z,12Z,15Z)) => PS(18:0/18:3(9Z,12Z,15Z)) + Choline; catalysed by PhosphatidylSerine SYnthase (pssy-1); EC 2.7.8.-

## Proteins
PhosphatidylSerine SYnthase (pssy-1, Q09643); Phosphocholine CYtidylylTransferase (pcyt-2.1, X5LPX5); Putative choline-phosphate cytidylyltransferase (pcyt-1, P49583); Phosphatidylserine decarboxylase proenzyme, mitochondrial (psd-1, Q10949); Choline/EthanolaminePhosphoTransferase (cept-1, G5EC09); Putative choline kinase B3 (ckb-3, P46560)

## Metabolites
Adenosine diphosphate; Adenosine triphosphate; CDP-Choline; CDP-Ethanolamine; Carbon dioxide; Choline; Cytidine monophosphate; Cytidine triphosphate; DG(18:0/18:3(9Z,12Z,15Z)/0:0); Ethanolamine; Hydrogen Ion; L-Serine; O-Phosphoethanolamine; PC(18:0/18:3(9Z,12Z,15Z)); PE(18:0/18:3(9Z,12Z,15Z)); PS(18:0/18:3(9Z,12Z,15Z)); Phosphorylcholine; Pyrophosphate

## References
PMID 28978773, PMID 26121959, PMID 9851916, PMID 12758145